AGORA 1.03 Filifactor alocis ATCC 35896: Purine catabolism
Organism: Filifactor alocis ATCC 35896
7 reactions and 14 genes.

1. 5-Nucleotidase (IMP), EC 3.1.3.5, 3.1.3.99
   H2O + IMP -> Inosine + phosphate  (cytosol)

2. Purine-Nucleoside Phosphorylase (Inosine), EC 2.4.2.1, 2.4.2.15
   Inosine + phosphate <-> Hypoxanthine + alpha-D-Ribose 1-phosphate  (cytosol)
   Genes: g.26890.CDS.1265 or g.26890.CDS.1790

3. Purine-Nucleoside Phosphorylase (Deoxyinosine), EC 2.4.2.1, 2.4.2.4
   Deoxyinosine + phosphate <-> 2-Deoxy-D-ribose 1-phosphate + Hypoxanthine  (cytosol)
   Genes: g.26890.CDS.1265 or g.26890.CDS.1790

4. Purine-Nucleoside Phosphorylase (Deoxyadenosine), EC 2.4.2.1
   2-deoxyadenosine + phosphate <-> 2-Deoxy-D-ribose 1-phosphate + Adenine  (cytosol)
   Genes: g.26890.CDS.1265 or g.26890.CDS.1790

5. Purine-Nucleoside Phosphorylase (Deoxyguanosine), EC 2.4.2.1, 2.4.2.4
   Deoxyguanosine + phosphate <-> 2-Deoxy-D-ribose 1-phosphate + Guanine  (cytosol)
   Genes: g.26890.CDS.1265 or g.26890.CDS.1790

6. Purine-Nucleoside Phosphorylase (Guanosine), EC 2.4.2.1, 2.4.2.15
   Guanosine + phosphate <-> Guanine + alpha-D-Ribose 1-phosphate  (cytosol)
   Genes: g.26890.CDS.1790 or g.26890.CDS.1265

7. Xanthine phosphoribosyltransferase, reversible
   Diphosphate + Xanthosine 5-phosphate <-> 5-Phospho-alpha-D-ribose 1-diphosphate + Xanthine  (cytosol)
   Genes: g.26890.CDS.449 or g.26890.CDS.986 or g.26890.CDS.1711 or g.26890.CDS.1589 or g.26890.CDS.426 or g.26890.CDS.1605 or g.26890.CDS.802 or g.26890.CDS.282 or g.26890.CDS.555 or g.26890.CDS.598 or g.26890.CDS.890 or g.26890.CDS.402

Genes: g.26890.CDS.1265, g.26890.CDS.1790, g.26890.CDS.449, g.26890.CDS.986, g.26890.CDS.1711, g.26890.CDS.1589, g.26890.CDS.426, g.26890.CDS.1605, g.26890.CDS.802, g.26890.CDS.282, g.26890.CDS.555, g.26890.CDS.598, g.26890.CDS.890, g.26890.CDS.402